One subsystem of AGORA2 Blautia nov ERR1022294, a genome-scale metabolic model of Blautia nov ERR1022294, version 2.01: 8 reactions and 7 genes.

- chorismate + L-glutamine → anthranilate + L-glutamate + H+ + Pyruvate in the cytosol. anthranilate synthase (EC 4.1.3.27), encoded by ERR1022294.contigs.RAST.CDS.661 and ERR1022294.contigs.RAST.CDS.660. MetaNetX MNXR32743.
- anthranilate + 5-Phospho-alpha-D-ribose 1-diphosphate → Diphosphate + N-(5-Phospho-D-ribosyl)anthranilate in the cytosol. anthranilate phosphoribosyltransferase (EC 2.4.2.18), encoded by ERR1022294.contigs.RAST.CDS.662. MetaNetX MNXR68365.
- N-(5-Phospho-D-ribosyl)anthranilate ⇌ 1-(2-Carboxyphenylamino)-1-deoxy-D-ribulose 5-phosphate in the cytosol. phosphoribosylanthranilate isomerase (EC 5.3.1.24), encoded by ERR1022294.contigs.RAST.CDS.664. MetaNetX MNXR4422.
- 1-(2-Carboxyphenylamino)-1-deoxy-D-ribulose 5-phosphate + H+ → C-(3-Indolyl)-glycerol 3-phosphate + CO2 + H2O in the cytosol. indole-3-glycerol-phosphate synthase (EC 4.1.1.48), encoded by ERR1022294.contigs.RAST.CDS.663. MetaNetX MNXR3091.
- C-(3-Indolyl)-glycerol 3-phosphate + L-serine → Glyceraldehyde 3-phosphate + H2O + L-tryptophan in the cytosol. tryptophan synthase (indoleglycerol phosphate) (EC 4.2.1.20), encoded by ERR1022294.contigs.RAST.CDS.665 and ERR1022294.contigs.RAST.CDS.666. MetaNetX MNXR7565.
- C-(3-Indolyl)-glycerol 3-phosphate ⇌ Glyceraldehyde 3-phosphate + Indole in the cytosol. (1S,2R)-1-C-(indol-3-yl)glycerol 3-phosphate (EC 4.2.1.20), encoded by ERR1022294.contigs.RAST.CDS.666 and ERR1022294.contigs.RAST.CDS.665. MetaNetX MNXR9546.
- Indole + L-serine → H2O + L-tryptophan in the cytosol. tryptophan synthase (indole) (EC 4.2.1.122, 4.2.1.20), encoded by ERR1022294.contigs.RAST.CDS.666 and ERR1022294.contigs.RAST.CDS.665.
- chorismate + Ammonium → anthranilate + H2O + H+ + Pyruvate in the cytosol. anthranilate synthase 2 (EC 4.1.3.27), encoded by ERR1022294.contigs.RAST.CDS.660 and ERR1022294.contigs.RAST.CDS.661. MetaNetX MNXR81688.

Subsystem: Tryptophan metabolism